EMBL GEMs Anaerobiospirillum succiniciproducens DSM 6400: Pyruvate metabolism
Organism: Anaerobiospirillum succiniciproducens DSM 6400
4 reactions and 6 genes.
The model file names no subsystems; reactions are grouped by the subsystem or pathway that their identifiers have in BiGG, VMH, KEGG or MetaCyc, so a group may be only a fragment of its pathway.

1. Acetate kinase (ACKr), EC 2.7.2.15
   Acetate + ATP <-> Acetyl phosphate + ADP  (cytosol)
   Genes: H524_RS0101595 [WP_027938971_1] or purT [WP_027939194_1]

2. Phosphotransacetylase (PTAr), EC 2.3.1.8
   Acetyl-CoA + Phosphate <-> Acetyl phosphate + CoA  (cytosol)
   Genes: pta [WP_027938768_1]

3. Oxaloacetate decarboxylase (OAADC), EC 4.1.1.3
   H+ + Oxaloacetate -> CO2 + Pyruvate  (cytosol)
   Genes: WP_052338958.1

4. Pyruvate formate lyase (PFL), EC 2.3.1.54
   CoA + Pyruvate -> Acetyl-CoA + Formate  (cytosol)
   Genes: pflB [WP_027939426_1] or (pflA [WP_027939425_1] and pflB [WP_027939426_1])

Genes: H524_RS0101595, purT, WP_052338958.1, pflB, pflA, pta